Path2Models BMID000000142006: Glycerophospholipid metabolism
Organism: Bifidobacterium animalis subsp. lactis BLC1
9 reactions and 7 genes.
The model assigns no subsystems; reactions are grouped by the KEGG pathway of their KEGG reaction, so a group may be only a fragment of its pathway. Arrows are two-way because the pipeline did not curate directions.

- H(+) + NADH(2-) + glycerone phosphate <=> sn-glycerol 3-phosphate(2-) + NAD(+) in the intracellular. sn-Glycerol-3-phosphate:NAD+ 2-oxidoreductase (EC 1.1.1.261, 1.1.1.8, 1.1.1.94), encoded by BLC1_0237. KEGG R00842.
- H(+) + NADPH + glycerone phosphate <=> NADP(+) + sn-glycerol 3-phosphate(2-) in the intracellular. sn-Glycerol-3-phosphate:NADP+ 2-oxidoreductase (EC 1.1.1.261, 1.1.1.94), encoded by BLC1_0237. KEGG R00844.
- H(+) + CMP + 3-(3-sn-phosphatidyl)-sn-glycerol 1-phosphate <=> a CDP-diacylglycerol + sn-glycerol 3-phosphate(2-) in the intracellular. CDP-diacylglycerol:sn-glycerol-3-phosphate 3-phosphatidyltransferase (EC 2.7.8.5), encoded by BLC1_0759 or BLC1_0790 or BLC1_1074. KEGG R01801.
- H(+) + diphosphate(3-) + a CDP-diacylglycerol <=> H(+) + a 1,2-diacylglycerol-3-phosphate + CTP(3-) in the intracellular. CTP:phosphatidate cytidyltransferase (EC 2.7.7.41), encoded by BLC1_0742. KEGG R01799.
- a 1,2-diacylglycerol-3-phosphate + CoA <=> 1-acyl-sn-glycerol 3-phosphate + acyl-CoA in the intracellular. acyl-CoA:1-acyl-sn-glycerol-3-phosphate 2-O-acyltransferase (EC 2.3.1.51), encoded by BLC1_1063. KEGG R02241.
- H2O + 1-acyl-sn-glycero-3-phosphoethanolamine <=> H(+) + sn-glycero-3-phosphoethanolamine zwitterion + fatty acid anion in the intracellular. 1-Acyl-sn-glycero-3-phosphoethanolamine aldehydohydrolase (EC 3.1.1.5), encoded by BLC1_0086. KEGG R03416.
- H2O + 2-acyl-sn-glycero-3-phosphoethanolamine <=> sn-glycero-3-phosphoethanolamine zwitterion + fatty acid anion in the intracellular. L-2-Lysophosphatidylethanolamine aldehydohydrolase (EC 3.1.1.5), encoded by BLC1_0086. KEGG R03417.
- H2O + 2-acylglycerophosphocholine <=> H(+) + L-alpha-glycerophosphocholine + fatty acid anion in the intracellular. R02744 (EC 3.1.1.5), encoded by BLC1_0086. KEGG R02744, R02747.
- H2O + 1-acylglycerophosphocholine <=> L-alpha-glycerophosphocholine + fatty acid anion in the intracellular. 1-Acyl-sn-glycero-3-phosphocholine acylhydrolase (EC 3.1.1.4, 3.1.1.5), encoded by BLC1_0086. KEGG R02746, R07291.

Genes: BLC1_1063, BLC1_0237, BLC1_0086, BLC1_0742, BLC1_0759, BLC1_0790, BLC1_1074